De Novo Triacylglycerol Biosynthesis TG(a-21:0/14:0/i-15:0) (SMP0103112, PW104152)

Organism: Mus musculus
Category: Metabolic

Reactions
1. NADH + Dihydroxyacetone phosphate + Hydrogen Ion => NAD + Glycerol 3-phosphate; catalysed by Glycerol-3-phosphate dehydrogenase [NAD(+)], cytoplasmic (Gpd1)
2. Anteisoheneicosanoyl-CoA + Glycerol 3-phosphate => Coenzyme A + LPA(a-21:0/0:0); catalysed by Glycerol-3-phosphate acyltransferase 1, mitochondrial (Gpam)
3. Transport: LPA(a-21:0/0:0) [Mitochondrial Outer Membrane] => LPA(a-21:0/0:0) [Endoplasmic Reticulum Membrane]
4. LPA(a-21:0/0:0) + Tetradecanoyl-CoA => Coenzyme A + PA(a-21:0/14:0); catalysed by 1-acyl-sn-glycerol-3-phosphate acyltransferase beta (Agpat2)
5. Water + PA(a-21:0/14:0) => DG(a-21:0/14:0/0:0) + Phosphate; catalysed by Phosphatidate phosphatase LPIN1 (Lpin1)
6. DG(a-21:0/14:0/0:0) + Isopentadecanoyl-CoA => Coenzyme A + TG(a-21:0/14:0/i-15:0); catalysed by Diacylglycerol O-acyltransferase 1 (Dgat1)

Linked pathways
Glycolysis via Dihydroxyacetone phosphate

Proteins
Diacylglycerol O-acyltransferase 1 (Dgat1, Q9Z2A7); Glycerol-3-phosphate acyltransferase 1, mitochondrial (Gpam, Q61586); Phosphatidate phosphatase LPIN1 (Lpin1, Q91ZP3); 1-acyl-sn-glycerol-3-phosphate acyltransferase beta (Agpat2, Q8K3K7); Glycerol-3-phosphate dehydrogenase [NAD(+)], cytoplasmic (Gpd1, P13707)

Metabolites
Anteisoheneicosanoyl-CoA; Coenzyme A; DG(a-21:0/14:0/0:0); Dihydroxyacetone phosphate; Glycerol 3-phosphate; Hydrogen Ion; Isopentadecanoyl-CoA; LPA(a-21:0/0:0); NAD; NADH; PA(a-21:0/14:0); Phosphate; TG(a-21:0/14:0/i-15:0); Tetradecanoyl-CoA; Water

Description
A triglyceride (TG, triacylglycerol, TAG, or triacylglyceride) is an ester derived from glycerol and three fatty acids. Triglycerides are the main constituents of body fat in humans and other animals, as well as vegetable fat. They are also present in the blood to enable the bidirectional transference of adipose fat and blood glucose from the liver, and are a major component of human skin oils (Wikipedia). De novo biosynthesis of triglycerides is also known as the phosphatidic acid pathway, and it is mainly associated with the liver and adipose tissue. All membrane-localized enzymes are coloured dark green in the image. First, dihydroxyacetone phosphate (or glycerone phosphate) from glycolysis is used by the cytosolic enzyme glycerol-3-phosphate dehydrogenase [NAD(+)] to synthesize sn-glycerol 3-phosphate. Second, the mitochondrial outer membrane enzyme glycerol-3-phosphate acyltransferase esterifies an acyl-group to the sn-1 position of sn-glycerol 3-phosphate to form 1-acyl-sn-glycerol 3-phosphate (lysophosphatidic acid or LPA). The next three steps are localized to the endoplasmic reticulum membrane. The enzyme 1-acyl-sn-glycerol-3-phosphate acyltransferase converts LPA into phosphatidic acid (1,2-diacyl-sn-glycerol 3-phosphate) by esterifying an acyl-group to the sn-2 position of the glycerol backbone. Next, magnesium-dependent phosphatidate phosphatase catalyzes the conversion of phosphatidic acid into diacylglycerol. Last, the enzyme diacylglycerol O-acyltransferase synthesizes triacylglycerol from diacylglycerol and a fatty acyl-CoA.